firefly bioluminescence in an organism or community that the file does not name
Subsystem of C_acetobutylicum (DriesClose/Validation-PaRMMoSaHN), a genome-scale metabolic model of an organism or community that the file does not name. It holds 15 reactions and 8 genes.

1. cellobiose glucohydrolase (rxn00020_c0), EC 3.2.1.21
   H2O + CELB -> 2 beta-D-Glucose  (cytosol)
   Genes: BCPNCO_02160 or BCPNCO_03970 or BCPNCO_05680 or BCPNCO_05725 or BCPNCO_07340 or BCPNCO_07355 or BCPNCO_15145 or BCPNCO_19160

2. cellobiose glucohydrolase (rxn00222_c0), EC 3.2.1.21
   H2O + CELB -> 2 D-Glucose  (cytosol)
   Genes: BCPNCO_02160 or BCPNCO_03970 or BCPNCO_05680 or BCPNCO_05725 or BCPNCO_07340 or BCPNCO_07355 or BCPNCO_15145 or BCPNCO_19160

3. beta-glucosidase (methyl-alpha-D-glucoside) (rxn09978_c0), EC 3.2.1.21
   H2O + alpha-Methyl-D-glucoside <-> D-Glucose + Methanol  (cytosol)
   Genes: BCPNCO_02160 or BCPNCO_03970 or BCPNCO_05680 or BCPNCO_05725 or BCPNCO_07340 or BCPNCO_07355 or BCPNCO_15145 or BCPNCO_19160

4. beta-glucosidase (rxn09979_c0), EC 3.2.1.21
   H2O + beta-Methylglucoside <-> D-Glucose + Methanol  (cytosol)
   Genes: BCPNCO_02160 or BCPNCO_03970 or BCPNCO_05680 or BCPNCO_05725 or BCPNCO_07340 or BCPNCO_07355 or BCPNCO_15145 or BCPNCO_19160

5. beta-D-Glucosyl-2-coumarinate glucohydrolase (rxn03402_c0), EC 3.2.1.21
   H2O + beta-D-Glucosyl-2-coumarinate -> D-Glucose + 2-Coumarinate  (cytosol)
   Genes: BCPNCO_02160 or BCPNCO_03970 or BCPNCO_05680 or BCPNCO_05725 or BCPNCO_07340 or BCPNCO_07355 or BCPNCO_15145 or BCPNCO_19160

6. D-Glucoside glucohydrolase (rxn06403_c0), EC 3.2.1.21
   H2O + D-Glucoside -> D-Glucose + ROH  (cytosol)
   Genes: BCPNCO_02160 or BCPNCO_03970 or BCPNCO_05680 or BCPNCO_05725 or BCPNCO_07340 or BCPNCO_07355 or BCPNCO_15145 or BCPNCO_19160

7. Cyanoglycoside glucohydrolase (rxn06823_c0), EC 3.2.1.21
   H2O + Cyanoglycoside -> D-Glucose + Cyanohydrin  (cytosol)
   Genes: BCPNCO_02160 or BCPNCO_03970 or BCPNCO_05680 or BCPNCO_05725 or BCPNCO_07340 or BCPNCO_07355 or BCPNCO_15145 or BCPNCO_19160

8. cellobiose glucohydrolase (rxn15007_c0), EC 3.2.1.21
   H2O + beta-Cellobiose -> 2 beta-D-Glucose  (cytosol)
   Genes: BCPNCO_02160 or BCPNCO_03970 or BCPNCO_05680 or BCPNCO_05725 or BCPNCO_07340 or BCPNCO_07355 or BCPNCO_15145 or BCPNCO_19160

9. cellobiose glucohydrolase (rxn15033_c0), EC 3.2.1.21
   H2O + alpha-Cellobiose -> 2 ALPHA-D-GLUCOSE  (cytosol)
   Genes: BCPNCO_02160 or BCPNCO_03970 or BCPNCO_05680 or BCPNCO_05725 or BCPNCO_07340 or BCPNCO_07355 or BCPNCO_15145 or BCPNCO_19160

10. Cyanoglycoside glucohydrolase (rxn15501_c0), EC 3.2.1.21
   H2O + Cyanoglycoside -> beta-D-Glucose + Cyanohydrin  (cytosol)
   Genes: BCPNCO_02160 or BCPNCO_03970 or BCPNCO_05680 or BCPNCO_05725 or BCPNCO_07340 or BCPNCO_07355 or BCPNCO_15145 or BCPNCO_19160

11. Cyanoglycoside glucohydrolase (rxn15502_c0), EC 3.2.1.21
   H2O + Cyanoglycoside -> Cyanohydrin + ALPHA-D-GLUCOSE  (cytosol)
   Genes: BCPNCO_02160 or BCPNCO_03970 or BCPNCO_05680 or BCPNCO_05725 or BCPNCO_07340 or BCPNCO_07355 or BCPNCO_15145 or BCPNCO_19160

12. beta-D-Glucosyl-2-coumarinate glucohydrolase (rxn15505_c0), EC 3.2.1.21
   H2O + beta-D-Glucosyl-2-coumarinate -> beta-D-Glucose + 2-Coumarinate  (cytosol)
   Genes: BCPNCO_02160 or BCPNCO_03970 or BCPNCO_05680 or BCPNCO_05725 or BCPNCO_07340 or BCPNCO_07355 or BCPNCO_15145 or BCPNCO_19160

13. beta-D-Glucosyl-2-coumarinate glucohydrolase (rxn15506_c0), EC 3.2.1.21
   H2O + beta-D-Glucosyl-2-coumarinate -> 2-Coumarinate + ALPHA-D-GLUCOSE  (cytosol)
   Genes: BCPNCO_02160 or BCPNCO_03970 or BCPNCO_05680 or BCPNCO_05725 or BCPNCO_07340 or BCPNCO_07355 or BCPNCO_15145 or BCPNCO_19160

14. 1,4-beta-D-Glucan glucohydrolase (rxn15575_c0), EC 3.2.1.21
   H2O + Cellulose -> beta-D-Glucose  (cytosol)
   Genes: BCPNCO_02160 or BCPNCO_03970 or BCPNCO_05680 or BCPNCO_05725 or BCPNCO_07340 or BCPNCO_07355 or BCPNCO_15145 or BCPNCO_19160

15. Extracellular cellulose degradation (rxn90112_c0), EC 3.2.1.21
   499 H2O + Cellulose-e0 -> 500 D-Glucose  (extracellular space)
   Genes: BCPNCO_02160 or BCPNCO_03970 or BCPNCO_05680 or BCPNCO_05725 or BCPNCO_07340 or BCPNCO_07355 or BCPNCO_15145 or BCPNCO_19160

Genes: BCPNCO_02160, BCPNCO_03970, BCPNCO_05680, BCPNCO_05725, BCPNCO_07340, BCPNCO_07355, BCPNCO_15145, BCPNCO_19160